One subsystem of AGORA2 Escherichia coli KTE39, a genome-scale metabolic model of Escherichia coli KTE39, version 2.01: 18 reactions and 28 genes.

1. 5-Hydroxy-L-Tryptophan Decarboxy-Lyase, EC 4.1.1.28
   5-hydroxy-L-tryptophan + H+ => CO2 + Serotonin  (cytosol)
   Genes: WG9_RS00745 or WP_001005579.1

2. 5-Hydroxykynurenamine Decarboxy-Lyase, EC 4.1.1.28
   5-hydroxykynurenine + H+ => 5-Hydroxykynurenamine + CO2  (cytosol)
   Genes: WG9_RS00745 or WP_001005579.1

3. Acetyl Coenzyme A C-Acetyltransferase, EC 2.3.1.9
   2 Acetyl-CoA <=> Acetoacetyl-CoA + CoA  (cytosol)
   Genes: (WP_000438745.1 or WG9_RS01420 or WG9_RS09230 or WP_000531944.1) or (WG9_RS01420 or WG9_RS09785 or WG9_RS07015 or WP_000656011.1 or WG9_RS09230 or WP_000786563.1)

4. anthranilate synthase, EC 4.1.3.27
   chorismate + L-glutamine => anthranilate + L-glutamate + H+ + Pyruvate  (cytosol)
   Genes: 1169356.3.2019_1.peg

5. anthranilate phosphoribosyltransferase, EC 2.4.2.18
   anthranilate + 5-Phospho-alpha-D-ribose 1-diphosphate => Diphosphate + N-(5-Phospho-D-ribosyl)anthranilate  (cytosol)
   Genes: 1169356.3.2018_5.peg

6. phosphoribosylanthranilate isomerase, EC 5.3.1.24
   N-(5-Phospho-D-ribosyl)anthranilate <=> 1-(2-Carboxyphenylamino)-1-deoxy-D-ribulose 5-phosphate  (cytosol)
   Genes: 1169356.3.2017_9_6.peg

7. indole-3-glycerol-phosphate synthase, EC 4.1.1.48
   1-(2-Carboxyphenylamino)-1-deoxy-D-ribulose 5-phosphate + H+ => C-(3-Indolyl)-glycerol 3-phosphate + CO2 + H2O  (cytosol)
   Genes: 1169356.3.2017_9_6.peg

8. tryptophan synthase (indoleglycerol phosphate), EC 4.2.1.20
   C-(3-Indolyl)-glycerol 3-phosphate + L-serine => Glyceraldehyde 3-phosphate + H2O + L-tryptophan  (cytosol)
   Genes: 1169356.3.2015_10.peg or 1169356.3.2016_11.peg

9. (1S,2R)-1-C-(indol-3-yl)glycerol 3-phosphate, EC 4.2.1.20
   C-(3-Indolyl)-glycerol 3-phosphate <=> Glyceraldehyde 3-phosphate + Indole  (cytosol)
   Genes: (WG9_RS14535 and WG9_RS14540) or WG9_RS19515

10. tryptophan synthase (indole), EC 4.2.1.122, 4.2.1.20
   Indole + L-serine => H2O + L-tryptophan  (cytosol)
   Genes: (WG9_RS14535 and WG9_RS14540) or WG9_RS19515

11. L-Tryptophan Decarboxy-Lyase, EC 4.1.1.28
   H+ + L-tryptophan => CO2 + Tryptamine  (cytosol)
   Genes: WP_001005579.1 or WG9_RS00745

12. Tryptophan 2-monooxygenase, EC 1.13.12.3
   O2 + L-tryptophan => CO2 + H2O + Indole-3-acetamide  (cytosol)

13. Tryptophanase (L-tryptophan) irreversible
   H2O + L-tryptophan => Indole + Ammonium + Pyruvate  (cytosol)

14. anthranilate synthase 2, EC 4.1.3.27
   chorismate + Ammonium => anthranilate + H2O + H+ + Pyruvate  (cytosol)
   Genes: (WG9_RS14525 and WG9_RS14520) or (WP_000052186.1 or WG9_RS19625)

15. 5-(2-Formylethyl)-4,6-dihydroxypicolinate: NADP+ Oxidoreductase
   5-(beta-Formylethyl)-4,6-dihydroxypicolinate + H2O + NADP+ <=> 5-(beta-Carboxyethyl)-4,6-dihydroxypicolinate + 2 H+ + NADPH  (cytosol)
   Genes: WP_000799949.1 or WG9_RS03730 or WP_001289179.1

16. 5-(2-Formylethyl)-4,6-dihydroxypicolinate: NAD+ Oxidoreductase
   5-(beta-Formylethyl)-4,6-dihydroxypicolinate + H2O + NAD+ <=> 5-(beta-Carboxyethyl)-4,6-dihydroxypicolinate + 2 H+ + NADH  (cytosol)
   Genes: WP_001289179.1 or WG9_RS03730 or WP_000799949.1

17. Catalase, EC 1.11.1.6
   2 3-hydroxyanthranilate + 4 O2 => Cinnavalininate + 2 Hydrogen peroxide + 4 H+ + 2 superoxide  (cytosol)
   Genes: WG9_RS12195 or WG9_RS00810

18. Picolinic Acid Decarboxylase, EC 4.1.1.45
   cis,cis-2-amino-3-(3-oxoprop-1-enyl)but-2-enedioate + H+ => 2-aminomuconate 6-semialdehyde(1-) + CO2  (cytosol)
   Genes: WP_001304925.1

Genes: WG9_RS00745, WP_001005579.1, WP_000438745.1, WG9_RS01420, WG9_RS09230, WP_000531944.1, WG9_RS09785, WG9_RS07015, WP_000656011.1, WP_000786563.1, 1169356.3.2018_5.peg, 1169356.3.2019_1.peg, WG9_RS14525, WG9_RS14520, WP_000052186.1, WG9_RS19625, WP_000799949.1, WG9_RS03730, WP_001289179.1, WG9_RS12195, WG9_RS00810, 1169356.3.2017_9_6.peg, WP_001304925.1, 1169356.3.2015_10.peg, 1169356.3.2016_11.peg, WG9_RS14535, WG9_RS14540, WG9_RS19515

Subsystem: Tryptophan metabolism